M_xanthus_model_V5_2 (BondonMickael/M_xanthus-E_coli-Predation): Alanine, aspartate and glutamate metabolism
Organism: an organism or community that the file does not name
17 reactions and 88 genes.
The model file names no subsystems; reactions are grouped by the subsystem or pathway that their identifiers have in BiGG, VMH, KEGG or MetaCyc, so a group may be only a fragment of its pathway.

1. Succinate-semialdehyde:NAD+ oxidoreductase (rxn00508_c), EC 1.2.1.24, 1.2.1.16
   H2O + NAD + 4-Oxobutanoate <=> 2 H+ + NADH + Succinate  (cytosol)
   Genes: MXAN_0607

2. Carbon-dioxide:ammonia ligase (ADP-forming,carbamate-phosphorylating) [c] (rxn00113_c), EC 6.3.4.16
   2 ATP + CO2 + H2O + NH3 => 2 ADP + Carbamoylphosphate + 3 H+ + Phosphate  (cytosol)
   Genes: MXAN_1096

3. L-Alanine:NAD+ oxidoreductase (deaminating) (rxn00278_c), EC 1.4.1.1
   L-Alanine + H2O + NAD <=> H+ + NADH + NH3 + Pyruvate  (cytosol)
   Genes: MXAN_4146

4. (S)-1-pyrroline-5-carboxylate:NADP+ oxidoreductase [c] (rxn00504_c), EC 1.5.1.12
   1-Pyrroline-5-carboxylate + 2 H2O + NADP <=> L-Glutamate + H+ + NADPH  (cytosol)
   Genes: MXAN_5891

5. L-Glutamate:NAD+ oxidoreductase (deaminating) (rxn00182_c), EC 1.4.1.2, 1.4.1.3, 1.4.1.4
   L-Glutamate + H2O + NAD <=> 2-Oxoglutarate + H+ + NADH + NH3  (cytosol)
   Genes: MXAN_5873 and MXAN_4327

6. L-Glutamate:NADP+ oxidoreductase (deaminating) (rxn00184_c), EC 1.4.1.3, 1.4.1.4
   L-Glutamate + H2O + NADP <=> 2-Oxoglutarate + H+ + NADPH + NH3  (cytosol)
   Genes: (MXAN_5873 and MXAN_4327) or (MXAN_5336 and MXAN_3918) or (MXAN_1287 and MXAN_3408 and MXAN_6895 and MXAN_3138 and MXAN_1306 and MXAN_0045 and MXAN_2716 and MXAN_4924 and MXAN_6872 and MXAN_5494 and MXAN_0549 and MXAN_5384 and MXAN_1840 and MXAN_4549 and MXAN_3242 and MXAN_4056 and MXAN_5334 and MXAN_3291 and MXAN_7086 and MXAN_6683 and MXAN_5701 and MXAN_0334 and MXAN_4120 and MXAN_1732 and MXAN_1034 and MXAN_5819 and MXAN_3353 and MXAN_6362 and MXAN_0477 and MXAN_2108 and MXAN_5036 and MXAN_3917 and MXAN_0417 and MXAN_6668 and MXAN_1380 and MXAN_0814 and MXAN_0170 and MXAN_7029 and MXAN_2741 and MXAN_0619 and MXAN_5278 and MXAN_6548 and MXAN_3664 and MXAN_4154 and MXAN_0193 and MXAN_2531 and MXAN_2623 and MXAN_4255 and MXAN_1704 and MXAN_5576 and MXAN_5133 and MXAN_6788 and MXAN_1877 and MXAN_3832 and MXAN_0884 and MXAN_2761 and MXAN_3968)

7. L-Aspartate:2-oxoglutarate aminotransferase (rxn00260_c), EC 2.6.1.1
   2-Oxoglutarate + L-Aspartate <=> L-Glutamate + Oxaloacetate  (cytosol)
   Genes: (MXAN_3386 and MXAN_1407 and MXAN_1123 and MXAN_1746 and MXAN_0556 and MXAN_1600 and MXAN_0531 and MXAN_3751) or MXAN_0212

8. L-Glutamate:ammonia ligase (ADP-forming) (rxn00187_c), EC 6.3.1.2
   ATP + L-Glutamate + NH3 => ADP + L-Glutamine + H+ + Phosphate  (cytosol)
   Genes: MXAN_0912 or MXAN_5630

9. L-aspartate:L-glutamine amido-ligase (AMP-forming) (rxn00416_c), EC 6.3.5.4
   L-Aspartate + ATP + L-Glutamine + H2O => AMP + L-Asparagine + L-Glutamate + H+ + PPi  (cytosol)
   Genes: MXAN_0301

10. L-Asparagine amidohydrolase (rxn00342_c), EC 3.5.1.1, 3.5.1.38
   L-Asparagine + H2O => L-Aspartate + NH3  (cytosol)
   Genes: MXAN_5198

11. L-Aspartic acid:oxygen oxidoreductase (deaminating) (rxn00262_c), EC 1.4.3.16, 1.4.3.2
   L-Aspartate + H2O + O2 => H2O2 + NH3 + Oxaloacetate  (cytosol)
   Genes: MXAN_4629

12. L-Citrulline:L-aspartate ligase (AMP-forming) (rxn01434_c), EC 6.3.4.5
   L-Aspartate + ATP + Citrulline <=> AMP + L-Argininosuccinate + H+ + PPi  (cytosol)
   Genes: MXAN_5108

13. 2-(Nomega-L-arginino)succinate arginine-lyase (fumarate-forming) [c] (rxn00802_c), EC 4.3.2.1
   L-Argininosuccinate <=> L-Arginine + Fumarate  (cytosol)
   Genes: MXAN_5107

14. L-Aspartate ammonia-lyase (rxn00347_c), EC 4.3.1.1, 3.5.1.38
   L-Aspartate => Fumarate + NH3  (cytosol)
   Genes: MXAN_0939 and MXAN_3401

15. L-Glutamate:NADP+ oxidoreductase (transaminating) (rxn00085_c), EC 1.4.1.13
   2 L-Glutamate + NADP <=> 2-Oxoglutarate + L-Glutamine + H+ + NADPH  (cytosol)
   Genes: MXAN_1287 and MXAN_3408 and MXAN_6895 and MXAN_3138 and MXAN_1306 and MXAN_0045 and MXAN_2716 and MXAN_4924 and MXAN_6872 and MXAN_5494 and MXAN_0549 and MXAN_5384 and MXAN_1840 and MXAN_4549 and MXAN_3242 and MXAN_4056 and MXAN_5334 and MXAN_3291 and MXAN_7086 and MXAN_6683 and MXAN_3918 and MXAN_5701 and MXAN_0334 and MXAN_4120 and MXAN_1732 and MXAN_1034 and MXAN_5819 and MXAN_3353 and MXAN_6362 and MXAN_0477 and MXAN_2108 and MXAN_5036 and MXAN_3917 and MXAN_0417 and MXAN_6668 and MXAN_1380 and MXAN_0814 and MXAN_0170 and MXAN_7029 and MXAN_5336 and MXAN_2741 and MXAN_0619 and MXAN_5278 and MXAN_6548 and MXAN_3664 and MXAN_4154 and MXAN_0193 and MXAN_2531 and MXAN_2623 and MXAN_4255 and MXAN_1704 and MXAN_5576 and MXAN_5133 and MXAN_6788 and MXAN_1877 and MXAN_3832 and MXAN_0884 and MXAN_2761 and MXAN_3968

16. L-glutamine:D-fructose-6-phosphate isomerase (deaminating) [c] (rxn00555_c), EC 2.6.1.16
   D-fructose-6-phosphate + L-Glutamine => D-Glucosamine phosphate + L-Glutamate  (cytosol)
   Genes: MXAN_1386 and MXAN_0501

17. L-Glutamine amidohydrolase (rxn00189_c), EC 6.3.5.4, 3.5.1.2, 3.5.1.38, 6.3.5.5
   L-Glutamine + H2O => L-Glutamate + NH3  (cytosol)
   Genes: MXAN_3512 and MXAN_3388 and MXAN_6851